One subsystem of Staphylococcus aureus subsp. aureus COL SEED model (ModelSEED/ProjectNotebooks), a genome-scale metabolic model of Staphylococcus aureus subsp. aureus COL: 27 reactions and 19 genes.

reaction | equation | compartment | EC | gene rule | PMID
ATP:CMP phosphotransferase | ATP + CMP ⇌ ADP + CDP | cytosol | 2.7.4.14 | peg.1747 | -
ATP:nucleoside-diphosphate phosphatransferase | ATP + CDP ⇌ ADP + CTP | cytosol | 2.7.4.6 | peg.1739 | -
UTP:ammonia ligase(ADP-forming) | ATP + NH3 + UTP ⇌ ADP + Phosphate + CTP + 2 H+ | cytosol | 6.3.4.2 | peg.2125 | -
2',3'-Cyclic UMP 3'-nucleotidohydrolase | H2O + 2',3'-Cyclic UMP → 3'-UMP | cytosol | 3.1.4.16 | (peg.1200) or (peg.601) | -
ATP:nucleoside-diphosphate phosphatransferase | ATP + IDP ⇌ ADP + ITP | cytosol | 2.7.4.6 | peg.1739 | -
2'-Deoxycytidine 5'-monophosphate phosphohydrolase | H2O + dCMP → Phosphate + H+ + Deoxycytidine | cytosol | 3.1.3.5 | (peg.1079) or (peg.50) | -
Deoxycytidine aminohydrolase | H2O + H+ + Deoxycytidine → NH3 + Deoxyuridine | cytosol | 3.5.4.5 | peg.1326 | -
ATP:deoxyuridine 5'-phosphotransferase | ATP + Deoxyuridine ⇌ ADP + dUMP | cytosol | 2.7.1.21 | peg.2117 | -
5,10-Methylenetetrahydrofolate:dUMP C-methyltransferase | 5-10-Methylenetetrahydrofolate + dUMP → dTMP + Dihydrofolate | cytosol | 2.1.1.45 | peg.1697 | -
ATP:dTMP phosphotransferase | ATP + dTMP ⇌ ADP + dTDP | cytosol | 2.7.4.9 | peg.979 | -
ATP:nucleoside-diphosphate phosphatransferase | ATP + dTDP ⇌ ADP + TTP | cytosol | 2.7.4.6 | peg.1739 | -
ATP:thymidine 5'-phosphotransferase | ATP + Thymidine ⇌ ADP + dTMP | cytosol | 2.7.1.21 | peg.2117 | -
Thymidylate 5'-phosphohydrolase | H2O + dTMP → Phosphate + H+ + Thymidine | cytosol | 3.1.3.5 | (peg.1079) or (peg.50) | -
deoxyuridine:orthophosphate 2-deoxy-D-ribosyltransferase | Phosphate + H+ + Deoxyuridine ⇌ Uracil + deoxyribose-1-phosphate | cytosol | 2.4.2.1 | (peg.2134 and peg.2136) or (peg.592) | -
UMP:pyrophosphate phosphoribosyltransferase | Uracil + PRPP → PPi + UMP | cytosol | 2.4.2.9 | peg.1638 | -
Uridine 5'-monophosphate phosphohydrolase | H2O + UMP → Phosphate + H+ + Uridine | cytosol | 3.1.3.5 | (peg.1079) or (peg.50) | -
ATP:nucleoside-diphosphate phosphatransferase | ATP + dUDP ⇌ ADP + dUTP | cytosol | 2.7.4.6 | peg.1739 | -
2',3'-Cyclic CMP 3'-nucleotidohydrolase | H2O + 2',3'-Cyclic CMP → 3'-CMP | cytosol | 3.1.4.16 | (peg.1200) or (peg.601) | -
ATP:nucleoside-diphosphate phosphatransferase | ATP + UDP ⇌ ADP + UTP | cytosol | 2.7.4.6 | peg.1739 | -
UTP:ammonia ligase(ADP-forming) | H2O + ATP + L-Glutamine + UTP → ADP + Phosphate + L-Glutamate + CTP + 2 H+ | cytosol | 6.3.4.2 | peg.2125 | -
P1,P4-Bis(5'-nucleosyl)-tetraphosphate nucleotidohydrolase | H2O + UppppU → UTP + UMP | cytosol | 3.6.1.17 | peg.552 | -
TRDR | NADPH + H+ + trdox ⇌ NADP + trdrd | cytosol | 1.8.1.9 | (peg.1749) or (peg.2429) or (peg.315) | -
ATP:CMP phosphotransferase | ATP + dCMP ⇌ ADP + dCDP | cytosol | 2.7.4.14 | peg.1747 | -
ATP:nucleoside-diphosphate phosphatransferase | ATP + dCDP ⇌ ADP + dCTP | cytosol | 2.7.4.6 | peg.1739 | -
Cytidine-5'-monophosphate phosphohydrolase | H2O + CMP → Phosphate + H+ + Cytidine | cytosol | 3.1.3.5 | (peg.1079) or (peg.50) | -
Cytidine:orthophosphate alpha-D-ribosyltransferase | Phosphate + H+ + Cytidine ⇌ Cytosine + Ribose 1-phosphate | cytosol | 2.4.2.2 | peg.2134 | -
Cytidine aminohydrolase | H2O + H+ + Cytidine → NH3 + Uridine | cytosol | 3.5.4.5 | peg.1326 | -

Genes: peg.1079, peg.50, peg.979, peg.1747, peg.1200, peg.601, peg.1739, peg.1697, peg.1326, peg.2117, peg.2134, peg.552, peg.1749, peg.2429, peg.315, peg.2125, peg.1638, peg.2136, peg.592

Subsystem: pyrimidine conversions